Andres (Talon-Jost/SynCom): L-histidine degradation I
Organism: an organism or community that the file does not name
3 reactions and 5 genes.

- L-Histidine → NH3 + Urocanate in the cytosol. L-histidine ammonia-lyase (urocanate-forming) (EC 4.3.1.3), encoded by gnl_DSMZ_unitig_0_quiver_consensus_2948274_2949698 or gnl_DSMZ_unitig_0_quiver_consensus_482733_484262 or gnl_DSMZ_unitig_0_quiver_consensus_556749_555352.
- H2O + Urocanate → H+ + 4-Imidazolone-5-propanoate in the cytosol. 4,5-Dihydro-4-oxo-5-imidazolepropanoate hydro-lyase (EC 4.2.1.49), encoded by gnl_DSMZ_unitig_0_quiver_consensus_479235_480890.
- H2O + H+ + 4-Imidazolone-5-propanoate → N-Formimino-L-glutamate in the cytosol. 4-imidazolone-5-propanoate amidohydrolase (EC 3.5.2.7), encoded by gnl_DSMZ_unitig_0_quiver_consensus_485781_486977.

Genes: gnl_DSMZ_unitig_0_quiver_consensus_2948274_2949698, gnl_DSMZ_unitig_0_quiver_consensus_482733_484262, gnl_DSMZ_unitig_0_quiver_consensus_556749_555352, gnl_DSMZ_unitig_0_quiver_consensus_485781_486977, gnl_DSMZ_unitig_0_quiver_consensus_479235_480890